AGORA2 Lachnospiraceae bacterium sp 8 1 57FAA: Tyrosine metabolism
Organism: Lachnospiraceae bacterium sp 8 1 57FAA
3 reactions and 6 genes.
Reactions are grouped by the subsystem they have in other AGORA2 strains.

- NAD+ + Prephenate → 3-(4-hydroxyphenyl)pyruvate + CO2 + NADH in the cytoplasm. prephenate dehydrogenase (EC 1.3.1.12), encoded by 665951.3.2315_15.peg.
- 2-Oxoglutarate + L-tyrosine ⇌ 3-(4-hydroxyphenyl)pyruvate + L-glutamate in the cytoplasm. Tyrosine Transaminase (EC 2.6.1.1, 2.6.1.5, 2.6.1.57, 2.6.1.9), encoded by 665951.3.2424_21.peg or 665951.3.643_16_21.peg or 665951.3.643_16_21.peg or 665951.3.644_20.peg or 665951.3.731_21.peg.
- NADP+ + Prephenate → 3-(4-hydroxyphenyl)pyruvate + CO2 + NADPH in the cytoplasm. PrephenateNADP+ oxidoreductase(decarboxylating) (EC 1.3.1.13), encoded by 665951.3.peg.2315.